Purine catabolism in Helicobacter pylori Hp P 28b
Subsystem of AGORA2 Helicobacter pylori Hp P 28b, a genome-scale metabolic model of Helicobacter pylori Hp P 28b, version 2.01. It holds 12 reactions and 13 genes.
Reactions are grouped by the subsystem they have in other AGORA2 strains.

1. 5-Hydroxyisourate amidohydrolase
   5-Hydroxyisourate + Water ⇌ 5-Hydroxy-2-oxo-4-ureido-2,5-dihydro-1H-imidazole-5-carboxylate + proton  (cytoplasm)
   Genes: WP_000406771.1 or WP_000924859.1 or AYS38_RS01285 or AYS38_RS02600

2. Adenosine Deaminase, EC 3.5.4.4
   Adenosine + Water + proton → Inosine + Ammonium  (cytoplasm)
   Genes: WP_000087151.1

3. Purine-Nucleoside Phosphorylase (Inosine), EC 2.4.2.1, 2.4.2.15
   Inosine + hydrogenphosphate ⇌ Hypoxanthine + alpha-D-Ribose 1-phosphate  (cytoplasm)
   Genes: AYS38_RS05595 or WP_000725489.1 or WP_000187748.1 or WP_000922989.1 or WP_000405963.1

4. Purine-Nucleoside Phosphorylase (Deoxyinosine), EC 2.4.2.1, 2.4.2.4
   Deoxyinosine + hydrogenphosphate ⇌ 2-Deoxy-D-ribose 1-phosphate + Hypoxanthine  (cytoplasm)
   Genes: AYS38_RS05595 or WP_000187748.1 or WP_000922989.1 or WP_000725489.1

5. Purine-Nucleoside Phosphorylase (Deoxyadenosine), EC 2.4.2.1
   2-deoxyadenosine + hydrogenphosphate ⇌ 2-Deoxy-D-ribose 1-phosphate + Adenine  (cytoplasm)
   Genes: AYS38_RS05595 or WP_000922989.1 or WP_000187748.1 or WP_000725489.1

6. Purine-Nucleoside Phosphorylase (Deoxyguanosine), EC 2.4.2.1, 2.4.2.4
   Deoxyguanosine + hydrogenphosphate ⇌ 2-Deoxy-D-ribose 1-phosphate + Guanine  (cytoplasm)
   Genes: AYS38_RS05595 or WP_000725489.1 or WP_000922989.1 or WP_000187748.1

7. Guanine Deaminase, EC 3.5.4.3
   Guanine + Water + proton → Ammonium + Xanthine  (cytoplasm)
   Genes: WP_000087151.1

8. Xanthine phosphoribosyltransferase, reversible, EC 2.4.2.22, 2.4.2.8
   Diphosphate + Xanthosine 5-phosphate ⇌ 5-Phospho-alpha-D-ribose 1-diphosphate + Xanthine  (cytoplasm)
   Genes: AYS38_RS03770

9. Purine-Nucleoside Phosphorylase (Guanosine), EC 2.4.2.1, 2.4.2.15
   Guanosine + hydrogenphosphate ⇌ Guanine + alpha-D-Ribose 1-phosphate  (cytoplasm)
   Genes: AYS38_RS05595 or WP_000725489.1 or WP_000922989.1 or WP_000187748.1 or WP_000405963.1

10. Purine nucleoside:orthophosphate ribosyltransferase
   Nebularine + hydrogenphosphate ⇌ Purine + alpha-D-Ribose 1-phosphate  (cytoplasm)
   Genes: WP_000187748.1 or WP_000922989.1 or WP_000725489.1

11. 5-Ureido-4-imidazole carboxylate hydrolase
   5-Ureido-4-imidazole carboxylate + Water + 2 proton ⇌ 4-Amino-5-imidazolecarboxylic acid + Carbon dioxide + Ammonium  (cytoplasm)
   Genes: AYS38_RS00205 or WP_000827184.1

12. Ureidoglycine aminohydrolase, EC 3.5.3.26
   Water + Ureidoglycine ⇌ Ammonium + (-)-Ureidoglycolate  (cytoplasm)
   Genes: WP_000827184.1 or AYS38_RS00205